Glutathione metabolism in an organism or community that the file does not name
Subsystem of S98_minglc_871_04-11-2021 (andreas-wagner-uzh/community-assembly-2022), a genome-scale metabolic model of an organism or community that the file does not name. It holds 3 reactions.
The model file names no subsystems; reactions are grouped by the subsystem or pathway that their identifiers have in BiGG, VMH, KEGG or MetaCyc, so a group may be only a fragment of its pathway.

- NADPH + H+ + TSST -> NADP + TSH in the cytosol. NADPH:trypanathione oxidoreductase, no gene assigned.
- O2 + 2 GSH -> H2O2 + gthox in the cytosol. Glutathione:oxygen oxidoreductase, no gene assigned.
- 2 GSH + H+ + tsul <-> Sulfite + gthox + H2S in the cytosol. Thiosulfate:thiol sulfurtransferase, no gene assigned.